Organism: Rattus norvegicus
Category: Metabolic
Propagated by homology from PW025577

Summary:
A triglyceride (TG, triacylglycerol, TAG, or triacylglyceride) is an ester derived from glycerol and three fatty acids. Triglycerides are the main constituents of body fat in humans and other animals, as well as vegetable fat. They are also present in the blood to enable the bidirectional transference of adipose fat and blood glucose from the liver, and are a major component of human skin oils. (Wikipedia) De novo biosynthesis of triglycerides is also known as the phosphatidic acid pathway, and it is mainly associated with the liver and adipose tissue. All membrane-localized enzymes are coloured dark green in the image. First, dihydroxyacetone phosphate (or glycerone phosphate) from glycolysis is used by the cytosolic enzyme glycerol-3-phosphate dehydrogenase [NAD(+)] to synthesize sn-glycerol 3-phosphate. Second, the mitochondrial outer membrane enzyme glycerol-3-phosphate acyltransferase esterifies an acyl-group to the sn-1 position of sn-glycerol 3-phosphate to form 1-acyl-sn-glycerol 3-phosphate (lysophosphatidic acid or LPA). The next three steps are localized to the endoplasmic reticulum membrane. The enzyme 1-acyl-sn-glycerol-3-phosphate acyltransferase converts LPA into phosphatidic acid (1,2-diacyl-sn-glycerol 3-phosphate) by esterifying an acyl-group to the sn-2 position of the glycerol backbone. Next, magnesium-dependent phosphatidate phosphatase catalyzes the conversion of phosphatidic acid into diacylglycerol. Last, the enzyme diacylglycerol O-acyltransferase synthesizes triacylglycerol from diacylglycerol and a fatty acyl-CoA.

Proteins:
Glycerol-3-phosphate dehydrogenase [NAD(+)], cytoplasmic (Gpd1, Q5I0F4)

Metabolites:
Adrenoyl-CoA; Clupanodonoyl-CoA; Coenzyme A; DG(18:3(6Z,9Z,12Z)/22:5(7Z,10Z,13Z,16Z,19Z)/0:0); Dihydroxyacetone phosphate; Glycerol 3-phosphate; Hydrogen Ion; LysoPA(18:3(6Z,9Z,12Z)/0:0); NAD; NADH; PA(18:3(6Z,9Z,12Z)/22:5(7Z,10Z,13Z,16Z,19Z)); Phosphate; TG(18:3(6Z,9Z,12Z)/22:5(7Z,10Z,13Z,16Z,19Z)/22:4(7Z,10Z,13Z,16Z)); Water; γ-Linolenoyl-CoA

Reactions among these elements:
1. Dihydroxyacetone phosphate + NADH => Glycerol 3-phosphate + NAD; catalyst: Glycerol-3-phosphate dehydrogenase [NAD(+)], cytoplasmic
2. γ-Linolenoyl-CoA + Glycerol 3-phosphate => Coenzyme A + LysoPA(18:3(6Z,9Z,12Z)/0:0); catalyst: Glycerol-3-phosphate acyltransferase (Gpat2)
3. LysoPA(18:3(6Z,9Z,12Z)/0:0) + Clupanodonoyl-CoA => Coenzyme A + PA(18:3(6Z,9Z,12Z)/22:5(7Z,10Z,13Z,16Z,19Z)); catalyst: 1-Acyl-sn-glycerol-3-phosphate acyltransferase
4. PA(18:3(6Z,9Z,12Z)/22:5(7Z,10Z,13Z,16Z,19Z)) + Water => DG(18:3(6Z,9Z,12Z)/22:5(7Z,10Z,13Z,16Z,19Z)/0:0) + Phosphate; catalyst: Phosphatidate phosphatase
5. DG(18:3(6Z,9Z,12Z)/22:5(7Z,10Z,13Z,16Z,19Z)/0:0) + Adrenoyl-CoA => TG(18:3(6Z,9Z,12Z)/22:5(7Z,10Z,13Z,16Z,19Z)/22:4(7Z,10Z,13Z,16Z)) + Coenzyme A; catalyst: Diacylglycerol O-acyltransferase

Pathway: De Novo Triacylglycerol Biosynthesis TG(18:3(6Z,9Z,12Z)/22:5(7Z,10Z,13Z,16Z,19Z)/22:4(7Z,10Z,13Z,16Z)) (PW174967)